Roseibacterium-elongatum (paromita98/RECONSTRUCTION-OF-GENOME-SCALE-METABOLIC-MODEL): putrescine degradation III
Organism: Roseicyclus elongatus
24 reactions and 10 genes.

reaction | equation | compartment | EC | gene rule | PMID
rxn00196_c0: 2,5-dioxopentanoate:NADP+ 5-oxidoreductase | H2O + NADP + 2,5-Dioxopentanoate <-> 2 H+ + 2-Oxoglutarate + NADPH | cytosol | 1.2.1.3, 1.1.1.70 | NZ_CP004372_1_1262271_1260901 or NZ_CP004372_1_2198519_2197092 or NZ_CP004372_1_3537424_3536006 or NZ_CP004372_1_561584_560139 or NZ_CP004372_1_776110_774680 | -
rxn00506_c0: Acetaldehyde:NAD+ oxidoreductase | H2O + NAD + Acetaldehyde -> 2 H+ + NADH + Acetate | cytosol | 1.2.1.3, 1.1.1.70 | NZ_CP004372_1_1262271_1260901 or NZ_CP004372_1_1632638_1631514 or NZ_CP004372_1_2198519_2197092 or NZ_CP004372_1_3537424_3536006 or NZ_CP004372_1_561584_560139 or NZ_CP004372_1_776110_774680 | -
rxn00653_c0: 3-aminopropanal:NAD+ oxidoreductase | 2 H+ + NADH + beta-Alanine <-> H2O + NAD + 3-Aminopropanal | cytosol | 1.2.1.3, 1.1.1.70 | NZ_CP004372_1_1262271_1260901 or NZ_CP004372_1_1632638_1631514 or NZ_CP004372_1_2198519_2197092 or NZ_CP004372_1_3537424_3536006 or NZ_CP004372_1_561584_560139 or NZ_CP004372_1_776110_774680 | -
rxn01286_c0: D-Glyceraldehyde:NAD+ oxidoreductase | H2O + NAD + D-Glyceraldehyde -> 2 H+ + NADH + Glycerate | cytosol | 1.2.1.3, 1.1.1.70 | NZ_CP004372_1_1262271_1260901 or NZ_CP004372_1_2198519_2197092 or NZ_CP004372_1_3537424_3536006 or NZ_CP004372_1_561584_560139 or NZ_CP004372_1_776110_774680 | -
rxn01459_c0: 4-Aminobutyraldehyde:NAD+ oxidoreductase | H2O + NADP + 4-Aminobutanal -> 2 H+ + NADPH + GABA | cytosol | 1.2.1.3, 1.1.1.70 | NZ_CP004372_1_1262271_1260901 or NZ_CP004372_1_2198519_2197092 or NZ_CP004372_1_3537424_3536006 or NZ_CP004372_1_561584_560139 or NZ_CP004372_1_776110_774680 | -
rxn01564_c0: Tryptamine:oxygen oxidoreductase(deaminating)(flavin-containing) | H2O + O2 + Tryptamine -> H2O2 + NH3 + Indoleacetaldehyde | cytosol | 1.4.3.22 | - | -
rxn01937_c0: Indole-3-acetaldehyde:NAD+ oxidoreductase | H2O + NAD + Indoleacetaldehyde <-> 2 H+ + NADH + Indoleacetate | cytosol | 1.2.1.3, 1.1.1.70 | NZ_CP004372_1_1262271_1260901 or NZ_CP004372_1_2198519_2197092 or NZ_CP004372_1_3537424_3536006 or NZ_CP004372_1_561584_560139 or NZ_CP004372_1_776110_774680 | -
rxn01851_c0: 4-aminobutanal:NAD+ 1-oxidoreductase | H2O + NAD + 4-Aminobutanal -> 2 H+ + NADH + GABA | cytosol | 1.2.1.3, 1.1.1.70 | NZ_CP004372_1_1262271_1260901 or NZ_CP004372_1_2198519_2197092 or NZ_CP004372_1_3537424_3536006 or NZ_CP004372_1_561584_560139 or NZ_CP004372_1_776110_774680 | -
rxn02106_c0: 2-Propyn-1-al:NAD+ oxidoreductase | H2O + NAD + 2-Propyn-1-al <-> 2 H+ + NADH + Propynoate | cytosol | 1.2.1.3, 1.1.1.70 | NZ_CP004372_1_1262271_1260901 or NZ_CP004372_1_2198519_2197092 or NZ_CP004372_1_3537424_3536006 or NZ_CP004372_1_561584_560139 or NZ_CP004372_1_776110_774680 | -
rxn02122_c0: D-Glucuronolactone:NAD+ oxidoreductase | 2 H2O + NAD + Glucurone -> 3 H+ + NADH + D-Glucarate | cytosol | 1.2.1.3, 1.1.1.70 | NZ_CP004372_1_1262271_1260901 or NZ_CP004372_1_2198519_2197092 or NZ_CP004372_1_3537424_3536006 or NZ_CP004372_1_561584_560139 or NZ_CP004372_1_776110_774680 | -
rxn02350_c0: 4-Trimethylammoniobutanal:NAD+ 1-oxidoreductase | H2O + NAD + 4-Trimethylammoniobutanal <-> 2 H+ + NADH + gamma-butyrobetaine | cytosol | 1.2.1.47 | NZ_CP004372_1_1262271_1260901 or NZ_CP004372_1_1632611_1631493 or NZ_CP004372_1_2198498_2197077 or NZ_CP004372_1_3537403_3535997 or NZ_CP004372_1_561584_560139 or NZ_CP004372_1_776110_774680 | -
rxn02364_c0: 3,4-Dihydroxyphenylacetaldehyde:NAD+ oxidoreductase | H2O + NAD + Protocatechuatealdehyde <-> 2 H+ + NADH + Homoprotocatechuate | cytosol | 1.2.1.3, 1.1.1.70 | NZ_CP004372_1_1262271_1260901 or NZ_CP004372_1_1632638_1631514 or NZ_CP004372_1_2198519_2197092 or NZ_CP004372_1_3537424_3536006 or NZ_CP004372_1_561590_560148 or NZ_CP004372_1_776110_774680 | -
rxn02729_c0: (S)-Methylmalonate semialdehyde:NAD+ oxidoreductase | H2O + NAD + 3-Oxo-2-methylpropanoate <-> 2 H+ + NADH + Methylmalonate | cytosol | 1.2.1.3, 1.1.1.70 | NZ_CP004372_1_1262271_1260901 or NZ_CP004372_1_2198519_2197092 or NZ_CP004372_1_3537424_3536006 or NZ_CP004372_1_561584_560139 or NZ_CP004372_1_776110_774680 | -
rxn02853_c0: Imidazole acetaldehyde:NAD+ oxidoreductase | H2O + NAD + Imidazole acetaldehyde <-> 2 H+ + NADH + 4-Imidazoleacetate | cytosol | 1.2.1.3, 1.1.1.70 | NZ_CP004372_1_1262271_1260901 or NZ_CP004372_1_2198519_2197092 or NZ_CP004372_1_3537424_3536006 or NZ_CP004372_1_561584_560139 or NZ_CP004372_1_776110_774680 | -
rxn03106_c0: 3alpha,7alpha-Dihydroxy-5beta-cholestan-26-al:NAD+ oxidoreductase | H2O + NAD + 3alpha,7alpha-Dihydroxy-5beta-cholestan-26-al <-> 2 H+ + NADH + 3alpha,7alpha-Dihydroxy-5beta-cholestanate | cytosol | 1.2.1.3, 1.1.1.70 | NZ_CP004372_1_1262271_1260901 or NZ_CP004372_1_2198519_2197092 or NZ_CP004372_1_3537424_3536006 or NZ_CP004372_1_561584_560139 or NZ_CP004372_1_776110_774680 | -
rxn03335_c0: 3,4-Dihydroxymandelaldehyde:NAD+ oxidoreductase | H2O + NAD + 3,4-Dihydroxymandelaldehyde <-> 2 H+ + NADH + Dihydroxymandelic acid | cytosol | 1.2.1.3, 1.1.1.70 | NZ_CP004372_1_1262271_1260901 or NZ_CP004372_1_1632638_1631514 or NZ_CP004372_1_2198519_2197092 or NZ_CP004372_1_3537424_3536006 or NZ_CP004372_1_561584_560139 or NZ_CP004372_1_776110_774680 | -
rxn03343_c0: 3-Methoxy-4-hydroxyphenylglycolaldehyde:NAD+ oxidoreductase | H2O + NAD + 3-Methoxy-4-hydroxyphenylglycolaldehyde <-> 2 H+ + NADH + Vanillylmandelic acid | cytosol | 1.2.1.3, 1.1.1.70 | NZ_CP004372_1_1262271_1260901 or NZ_CP004372_1_1632638_1631514 or NZ_CP004372_1_2198519_2197092 or NZ_CP004372_1_3537424_3536006 or NZ_CP004372_1_561584_560139 or NZ_CP004372_1_776110_774680 | -
rxn03354_c0: 5-Hydroxyindoleacetaldehyde:NAD+ oxidoreductase | H2O + NAD + 5-Hydroxyindoleacetaldehyde <-> 2 H+ + NADH + 5-Hydroxyindoleacetate | cytosol | 1.2.1.3, 1.1.1.70 | NZ_CP004372_1_1262271_1260901 or NZ_CP004372_1_2198519_2197092 or NZ_CP004372_1_3537424_3536006 or NZ_CP004372_1_561584_560139 or NZ_CP004372_1_776110_774680 | -
rxn03423_c0: N4-Acetylaminobutanal:NAD+ oxidoreductase | H2O + NAD + N4-Acetylaminobutanal <-> 2 H+ + NADH + 4-Acetamidobutanoate | cytosol | 1.2.1.3, 1.1.1.70 | NZ_CP004372_1_1262271_1260901 or NZ_CP004372_1_2198519_2197092 or NZ_CP004372_1_3537424_3536006 or NZ_CP004372_1_561584_560139 or NZ_CP004372_1_776110_774680 | -
rxn03598_c0: Chloroacetaldehyde:NAD+ oxidoreductase | H2O + NAD + 2-Chloroethanal <-> 2 H+ + NADH + Chloroacetic acid | cytosol | 1.2.1.3, 1.1.1.70 | NZ_CP004372_1_1262271_1260901 or NZ_CP004372_1_2198519_2197092 or NZ_CP004372_1_3537424_3536006 or NZ_CP004372_1_561584_560139 or NZ_CP004372_1_776110_774680 | -
rxn04234_c0: Aldehyde:NAD+ oxidoreductase | H2O + NAD + Perillaldehyde <-> 2 H+ + NADH + Perillic acid | cytosol | 1.2.1.3, 1.1.1.70 | NZ_CP004372_1_1262271_1260901 or NZ_CP004372_1_2198519_2197092 or NZ_CP004372_1_3537424_3536006 or NZ_CP004372_1_561584_560139 or NZ_CP004372_1_776110_774680 | -
rxn09975_c0: 1-octanal dehydrogenase (NAD+) | H2O + NAD + octanal <-> 2 H+ + NADH + octanoate | cytosol | 1.2.1.3, 1.1.1.70 | NZ_CP004372_1_1262271_1260901 or NZ_CP004372_1_2198519_2197092 or NZ_CP004372_1_3537424_3536006 or NZ_CP004372_1_561584_560139 or NZ_CP004372_1_776110_774680 | -
rxn19124_c0: fatty aldehyde dehydrogenase | H2O + NAD + 1-Octanal <-> 2 H+ + NADH + octanoate | cytosol | 1.2.1.3, 1.1.1.70 | NZ_CP004372_1_1262271_1260901 or NZ_CP004372_1_2198519_2197092 or NZ_CP004372_1_3537424_3536006 or NZ_CP004372_1_561584_560139 or NZ_CP004372_1_776110_774680 | -
rxn33160_c0: 3-Butyn-1-al:NAD+ oxidoreductase | H2O + NAD + 3-Butyn-1-al <-> 2 H+ + NADH + 3-Butynoate | cytosol | 1.2.1.3, 1.1.1.70 | NZ_CP004372_1_1262271_1260901 or NZ_CP004372_1_2198519_2197092 or NZ_CP004372_1_3537424_3536006 or NZ_CP004372_1_561584_560139 or NZ_CP004372_1_776110_774680 | -